AGORA2 Aeromonas media WS: Peptide metabolism
Organism: Aeromonas media WS
18 reactions and 8 genes.

reaction | equation | compartment | EC | gene rule | PMID
ALAASP1c: Hydrolysis of L-alanyl-L-aspartate | L-alanyl-L-aspartate + Water <=> L-alanine + L-aspartate | cytosol | 3.4.11.23 | g.239700.CDS.226 or (g.239700.CDS.3473 or g.239700.CDS.2071) or g.239700.CDS.546 or g.239700.CDS.2489 or (g.239700.CDS.1479 or g.239700.CDS.1290) or g.239700.CDS.978 | -
ALAGLN1c: Hydrolysis of L-alanyl-L-glutamine | L-alanyl-L-glutamine + Water <=> L-alanine + L-glutamine | cytosol | 3.4.11.23 | g.239700.CDS.226 or (g.239700.CDS.3473 or g.239700.CDS.2071) or g.239700.CDS.546 or g.239700.CDS.2489 or (g.239700.CDS.1290 or g.239700.CDS.1479) or g.239700.CDS.978 | -
ALAGLU1c: Hydrolysis of L-alanyl-L-glutamate | L-alanyl-L-glutamate + Water <=> L-alanine + L-glutamate | cytosol | 3.4.11.23 | g.239700.CDS.226 or (g.239700.CDS.2071 or g.239700.CDS.3473) or g.239700.CDS.546 or g.239700.CDS.2489 or (g.239700.CDS.1290 or g.239700.CDS.1479) or g.239700.CDS.978 | -
ALAGLY1c: Hydrolysis of L-alanylglycine | L-alanylglycine + Water <=> L-alanine + Glycine | cytosol | 3.4.11.23 | g.239700.CDS.226 or (g.239700.CDS.3473 or g.239700.CDS.2071) or g.239700.CDS.546 or g.239700.CDS.2489 or (g.239700.CDS.1479 or g.239700.CDS.1290) or g.239700.CDS.978 | -
ALAHIS1c: Hydrolysis of L-alanyl-L-histidine | L-alanyl-L-histidine + Water <=> L-alanine + L-histidine | cytosol | 3.4.11.23 | g.239700.CDS.226 or (g.239700.CDS.3473 or g.239700.CDS.2071) or g.239700.CDS.546 or g.239700.CDS.2489 or (g.239700.CDS.1290 or g.239700.CDS.1479) or g.239700.CDS.978 | -
ALALEU1c: Hydrolysis of L-alanyl-L-leucine | L-alanyl-L-leucine + Water <=> L-alanine + L-leucine | cytosol | 3.4.11.23 | g.239700.CDS.226 or (g.239700.CDS.3473 or g.239700.CDS.2071) or g.239700.CDS.546 or g.239700.CDS.2489 or (g.239700.CDS.1290 or g.239700.CDS.1479) or g.239700.CDS.978 | -
ALATHR1c: Hydrolysis of L-alanyl-L-threonine | L-alanyl-L-threonine + Water <=> L-alanine + L-threonine | cytosol | 3.4.11.23 | g.239700.CDS.226 or (g.239700.CDS.2071 or g.239700.CDS.3473) or g.239700.CDS.546 or g.239700.CDS.2489 or (g.239700.CDS.1290 or g.239700.CDS.1479) or g.239700.CDS.978 | -
METALA1c: Hydrolysis of L-methionyl-L-alanine | Water + L-methionyl-L-alanine <=> L-alanine + L-methionine | cytosol | 3.4.11.23 | g.239700.CDS.226 or (g.239700.CDS.3473 or g.239700.CDS.2071) or g.239700.CDS.546 or g.239700.CDS.2489 or (g.239700.CDS.1290 or g.239700.CDS.1479) or g.239700.CDS.978 | -
GLYMET1c: Hydrolysis of Glycyl-L-methionine | Glycyl-L-methionine + Water <=> Glycine + L-methionine | cytosol | 3.4.11.23 | g.239700.CDS.226 or (g.239700.CDS.2071 or g.239700.CDS.3473) or g.239700.CDS.546 or g.239700.CDS.2489 or (g.239700.CDS.1290 or g.239700.CDS.1479) or g.239700.CDS.978 | -
GLYASN1c: Hydrolysis of Glycyl-L-asparagine | Glycyl-L-asparagine + Water <=> L-asparagine + Glycine | cytosol | 3.4.11.23 | g.239700.CDS.226 or (g.239700.CDS.3473 or g.239700.CDS.2071) or g.239700.CDS.546 or g.239700.CDS.2489 or (g.239700.CDS.1479 or g.239700.CDS.1290) or g.239700.CDS.978 | -
GLYASP1c: Hydrolysis of Glycyl-L-aspartate | Glycyl-L-aspartate + Water <=> L-aspartate + Glycine | cytosol | 3.4.11.23 | g.239700.CDS.226 or (g.239700.CDS.3473 or g.239700.CDS.2071) or g.239700.CDS.546 or g.239700.CDS.2489 or (g.239700.CDS.1479 or g.239700.CDS.1290) or g.239700.CDS.978 | -
GLYGLN1c: Hydrolysis of Glycyl-L-glutamine | Glycyl-L-glutamine + Water <=> L-glutamine + Glycine | cytosol | 3.4.11.23 | g.239700.CDS.226 or (g.239700.CDS.3473 or g.239700.CDS.2071) or g.239700.CDS.546 or g.239700.CDS.2489 or (g.239700.CDS.1290 or g.239700.CDS.1479) or g.239700.CDS.978 | -
GLYGLU1c: Hydrolysis of Glycyl-L-glutamate | Glycyl-L-glutamate + Water <=> L-glutamate + Glycine | cytosol | 3.4.11.23 | g.239700.CDS.226 or (g.239700.CDS.3473 or g.239700.CDS.2071) or g.239700.CDS.546 or g.239700.CDS.2489 or (g.239700.CDS.1479 or g.239700.CDS.1290) or g.239700.CDS.978 | -
GLYLEUHYDROc: Hydrolysis of Glycylleucine | Glycylleucine + Water <=> Glycine + L-leucine | cytosol | 3.4.11.2 | g.239700.CDS.226 or (g.239700.CDS.2071 or g.239700.CDS.3473) or g.239700.CDS.546 or g.239700.CDS.2489 or (g.239700.CDS.1290 or g.239700.CDS.1479) or g.239700.CDS.978 | -
GLYPHEHYc: Hydrolysis of Glycylphenylalanine | Glycylphenylalanine + Water <=> Glycine + L-phenylalanine | cytosol | 3.4.11.2 | g.239700.CDS.226 or (g.239700.CDS.2071 or g.239700.CDS.3473) or g.239700.CDS.546 or g.239700.CDS.2489 or (g.239700.CDS.1479 or g.239700.CDS.1290) or g.239700.CDS.978 | -
GLYPROPRO1c: Hydrolysis of Prolylglycine | Glycylproline + Water <=> Glycine + L-proline | cytosol | 3.4.13.18 | g.239700.CDS.226 or (g.239700.CDS.2071 or g.239700.CDS.3473) or g.239700.CDS.546 or g.239700.CDS.2489 or (g.239700.CDS.1479 or g.239700.CDS.1290) or g.239700.CDS.978 | -
GLYTYR1c: Hydrolysis of Glycyl-L-tyrosine | Glycyl-L-tyrosine + Water <=> Glycine + L-tyrosine | cytosol | 3.4.11.23 | g.239700.CDS.226 or (g.239700.CDS.3473 or g.239700.CDS.2071) or g.239700.CDS.546 or g.239700.CDS.2489 or (g.239700.CDS.1290 or g.239700.CDS.1479) or g.239700.CDS.978 | -
AMPTASEGC: Gly-Cys aminopeptidase | Gly-Cys + Water => L-cysteine + Glycine | cytosol | - | g.239700.CDS.226 or (g.239700.CDS.2071 or g.239700.CDS.3473) or g.239700.CDS.546 or g.239700.CDS.2489 or (g.239700.CDS.1479 or g.239700.CDS.1290) or g.239700.CDS.978 | -

Genes: g.239700.CDS.226, g.239700.CDS.3473, g.239700.CDS.2071, g.239700.CDS.546, g.239700.CDS.2489, g.239700.CDS.1479, g.239700.CDS.1290, g.239700.CDS.978